halo_metacyc_kegg (Halo-GEM): ADP-L-glycero-beta-D-manno-heptose biosynthesis
Organism: an organism that the file does not name
5 reactions and 4 genes.

1. D-sedoheptulose 7-phosphate isomerase, EC 5.3.1.28
   Sedoheptulose7-phosphate => D-glycero-D-manno-heptose 7-phosphate  (system)
   Genes: TD01GL002314

2. heptose 7-phosphate kinase, EC 2.7.1.167
   ATP + D-glycero-D-manno-heptose 7-phosphate => ADP + D-glycero-beta-D-manno-heptose 1,7-bisphosphate + H+  (system)
   Genes: TD01GL000018

3. D-glycero-beta-D-manno-heptose-1,7-bisphosphate 7-phosphatase, EC 3.1.3.82
   D-glycero-beta-D-manno-heptose 1,7-bisphosphate + H2O => D-glycero-beta-D-manno-heptose 1-phosphate + phosphate  (system)
   Genes: TD01GL000005

4. heptose 1-phosphate adenyltransferase, EC 2.7.7.70
   ATP + D-glycero-beta-D-manno-heptose 1-phosphate + H+ => ADP-D-glycero-beta-D-manno-heptose + diphosphate  (system)
   Genes: TD01GL000018

5. ADP-L-glycero-D-mannoheptose 6-epimerase, EC 5.1.3.20
   ADP-D-glycero-beta-D-manno-heptose => ADP-L-glycero-beta-D-manno-heptose  (system)
   Genes: TD01GL000009